Purine metabolism in Dialister succinatiphilus YIT 11850
Subsystem of EMBL GEMs Dialister succinatiphilus YIT 11850, a genome-scale metabolic model of Dialister succinatiphilus YIT 11850. It holds 3 reactions and 1 gene.
The model file names no subsystems; reactions are grouped by the subsystem or pathway that their identifiers have in BiGG, VMH, KEGG or MetaCyc, so a group may be only a fragment of its pathway.

1. Deoxyadenosine kinase (DADNK), EC 2.7.1.76
   ATP + Deoxyadenosine => ADP + DAMP + H+  (cytosol)

2. Deoxyguanosine kinase (DGNSK), EC 2.7.1.113, 2.7.1.145, 2.7.1.74
   ATP + Deoxyguanosine => ADP + DGMP + H+  (cytosol)

3. Nucleoside diphosphate kinase  ATPIDP (NDPK9), EC 2.7.4.6
   ATP + IDP => ADP + ITP  (cytosol)
   Genes: WP_008858987.1